A3R12 (sirno/niche_expansion_data): NAD Metabolism
Organism: an organism or community that the file does not name
5 reactions and 2 genes.
The model file names no subsystems; reactions are grouped by the subsystem or pathway that their identifiers have in BiGG, VMH, KEGG or MetaCyc, so a group may be only a fragment of its pathway.

- ATP + Deamino-NAD+ + L-Glutamine + H2O → AMP + L-Glutamate + H+ + NAD+ + Diphosphate in the cytosol. Nicotinate-mononucleotide adenylyltransferase (EC 6.3.5.1), encoded by SEED_fig_6666666_304701_peg_2665.
- H+ + Nicotinamide + 5-Phospho-alpha-D-ribose 1-diphosphate → NMN + Diphosphate in the cytosol. NMN synthetase (EC 2.4.2.12), no gene assigned.
- H2O + NMN → Phosphate + N Ribosylnicotinamide C11H15N2O5 in the cytosol. Nicotinamide ribonucleotide phosphohydrolase (EC 3.1.3.5), encoded by SEED_fig_6666666_304701_peg_976.
- ATP + Nicotinate D-ribonucleoside → ADP + H+ + Nicotinate D-ribonucleotide in the cytosol. Nicotinate D-ribonucleotide synthase (ATP) (EC 2.7.1.173), encoded by SEED_fig_6666666_304701_peg_976.
- H2O + Nicotinate D-ribonucleotide → Phosphate + Nicotinate D-ribonucleoside in the cytosol. 5'-nucleotidase (EC 3.1.3.5), encoded by SEED_fig_6666666_304701_peg_976.

Genes: SEED_fig_6666666_304701_peg_2665, SEED_fig_6666666_304701_peg_976